Transport, Inner Membrane in Flavonifractor plautii YL31
Subsystem of EMBL GEMs Flavonifractor plautii YL31, a genome-scale metabolic model of Flavonifractor plautii YL31. It holds 100 reactions and 53 genes.
The model file names no subsystems; reactions are grouped by the subsystem or pathway that their identifiers have in BiGG, VMH, KEGG or MetaCyc, so a group may be only a fragment of its pathway.

- 1,2-Diacyl-sn-glycerol (didodecanoyl, n-C12:0) [periplasm] -> 1,2-Diacyl-sn-glycerol (didodecanoyl, n-C12:0) [cytosol]. 1,2 diacylglycerol transport via flipping (periplasm to cytoplasm, n-C12:0), no gene assigned.
- 1,2-Diacyl-sn-glycerol (ditetradecanoyl, n-C14:0) [periplasm] -> 1,2-Diacyl-sn-glycerol (ditetradecanoyl, n-C14:0) [cytosol]. 1,2 diacylglycerol transport via flipping (periplasm to cytoplasm, n-C14:0), no gene assigned.
- 1,2-Diacyl-sn-glycerol (dioctadecanoyl, n-C18:0) [periplasm] -> 1,2-Diacyl-sn-glycerol (dioctadecanoyl, n-C18:0) [cytosol]. 1,2 diacylglycerol transport via flipping (periplasm to cytoplasm, n-C18:0), no gene assigned.
- 1,2-Diacyl-sn-glycerol (dioctadec-11-enoyl, n-C18:1) [periplasm] -> 1,2-Diacyl-sn-glycerol (dioctadec-11-enoyl, n-C18:1) [cytosol]. 1,2 diacylglycerol transport via flipping (periplasm to cytoplasm, n-C18:1), no gene assigned.
- 2-Acyl-sn-glycero-3-phosphoethanolamine (n-C12:0) [periplasm] -> 2-Acyl-sn-glycero-3-phosphoethanolamine (n-C12:0) [cytosol]. 2-Acyl-sn-glycero-3-phosphoethanolamine (n-C12:0) transporter via facilitated diffusion (periplasm), no gene assigned.
- 2-Acyl-sn-glycero-3-phosphoethanolamine (n-C14:0) [periplasm] -> 2-Acyl-sn-glycero-3-phosphoethanolamine (n-C14:0) [cytosol]. 2-Acyl-sn-glycero-3-phosphoethanolamine (n-C14:0) transporter via facilitated diffusion (periplasm), no gene assigned.
- 2-Acyl-sn-glycero-3-phosphoethanolamine (n-C14:1) [periplasm] -> 2-Acyl-sn-glycero-3-phosphoethanolamine (n-C14:1) [cytosol]. 2-Acyl-sn-glycero-3-phosphoethanolamine (n-C14:1) transporter via facilitated diffusion (periplasm), no gene assigned.
- 2-Acyl-sn-glycero-3-phosphoethanolamine (n-C16:0) [periplasm] -> 2-Acyl-sn-glycero-3-phosphoethanolamine (n-C16:0) [cytosol]. 2-Acyl-sn-glycero-3-phosphoethanolamine (n-C16:0) transporter via facilitated diffusion (periplasm), no gene assigned.
- 2-Acyl-sn-glycero-3-phosphoethanolamine (n-C18:0) [periplasm] -> 2-Acyl-sn-glycero-3-phosphoethanolamine (n-C18:0) [cytosol]. 2-Acyl-sn-glycero-3-phosphoethanolamine (n-C18:0) transporter via facilitated diffusion (periplasm), no gene assigned.
- 2-Acyl-sn-glycero-3-phosphoethanolamine (n-C18:1) [periplasm] -> 2-Acyl-sn-glycero-3-phosphoethanolamine (n-C18:1) [cytosol]. 2-Acyl-sn-glycero-3-phosphoethanolamine (n-C18:1) transporter via facilitated diffusion (periplasm), no gene assigned.
- H+ [periplasm] + 3-Methylbutanoic acid [periplasm] -> H+ [cytosol] + 3-Methylbutanoic acid [cytosol]. H+/Isovalerate symport (periplasm), no gene assigned.
- H+ [periplasm] + 4-Hydroxyphenylacetate [periplasm] -> H+ [cytosol] + 4-Hydroxyphenylacetate [cytosol]. 4 hydroxyphenylacetate transport in via proton symport periplasm, encoded by WP_065535658.1.
- Acetoacetate [periplasm] + H+ [periplasm] <-> Acetoacetate [cytosol] + H+ [cytosol]. Acetoacetate transport via proton symport  (periplasm), encoded by GXM20_RS18570 [WP_007491151_1].
- Adenine [periplasm] + H+ [periplasm] <-> Adenine [cytosol] + H+ [cytosol]. Adenine transport via proton symport (reversible) (periplasm), encoded by WP_065535253.1.
- ATP [cytosol] + H2O [cytosol] + D-Alanyl-D-alanine [periplasm] -> ADP [cytosol] + D-Alanyl-D-alanine [cytosol] + H+ [cytosol] + Phosphate [cytosol]. D-alanyl-D-alanine (DalaDala) transport via ABC system (periplasm), encoded by (GXM20_RS18640 [WP_007493980_1] and WP_009257684.1 and WP_065534406.1 and WP_065535397.1 and WP_084461946.1) or (GXM20_RS18640 [WP_007493980_1] and WP_065533986.1 and WP_065534406.1 and WP_065535397.1 and WP_065535400.1).
- L-Alanine [periplasm] + Sodium [periplasm] -> L-Alanine [cytosol] + Sodium [cytosol]. L-alanine transport in via sodium symport (periplasm), encoded by WP_065534583.1.
- Arsenite [cytosol] + ATP [cytosol] + H2O [cytosol] -> ADP [cytosol] + H+ [cytosol] + Phosphate [cytosol] + Arsenite [periplasm]. Arsenite efflux via ATP hydrolysis (periplasm) (EC 3.6.3.16), no gene assigned.
- H+ [periplasm] + Arsenate [periplasm] <-> Arsenate [cytosol] + H+ [cytosol]. Arsenate reversible transport via symport (periplasm), encoded by WP_044943303.1.
- L-Aspartate [periplasm] + 2 H+ [periplasm] -> L-Aspartate [cytosol] + 2 H+ [cytosol]. Aspartate transport via proton symport (2 H) (periplasm), encoded by GXM20_RS04270 [WP_007491282_1].
- L-Aspartate [periplasm] + H+ [periplasm] -> L-Aspartate [cytosol] + H+ [cytosol]. L-aspartate transport in via proton symport (periplasm), encoded by WP_065535128.1.
- Butyrate (n-C4:0) [periplasm] + H+ [periplasm] <-> Butyrate (n-C4:0) [cytosol] + H+ [cytosol]. Butyrate transport via proton symport, reversible (periplasm), encoded by GXM20_RS18570 [WP_007491151_1].
- ATP [cytosol] + H2O [cytosol] + Calcium [periplasm] -> ADP [cytosol] + Calcium [cytosol] + H+ [cytosol] + Phosphate [cytosol]. Calcium transport via ABC system (periplasm) (EC 3.6.3.8), encoded by WP_065535230.1.
- ATP [cytosol] + H2O [cytosol] + Cys-Gly [periplasm] -> ADP [cytosol] + Cys-Gly [cytosol] + H+ [cytosol] + Phosphate [cytosol]. L-Cysteinylglycine (Cys-Gly) transport via ABC system (periplasm), encoded by (GXM20_RS18640 [WP_007493980_1] and WP_009257684.1 and WP_065534406.1 and WP_065535397.1 and WP_084461946.1) or (GXM20_RS18640 [WP_007493980_1] and WP_065533986.1 and WP_065534406.1 and WP_065535397.1 and WP_065535400.1).
- CO2 [periplasm] <-> CO2 [cytosol]. CO2 transporter via diffusion (periplasm), spontaneous (no gene).
- ATP [cytosol] + H2O [cytosol] + Cu2+ [periplasm] -> ADP [cytosol] + Cu2+ [cytosol] + H+ [cytosol] + Phosphate [cytosol]. Copper transport via ABC system (periplasm) (EC 3.6.3.4), encoded by WP_024723108.1 and WP_065534840.1 and WP_065535746.1.
- D-Alanine [periplasm] + H+ [periplasm] -> D-Alanine [cytosol] + H+ [cytosol]. D-alanine transport in via proton symport (periplasm), no gene assigned.
- H+ [periplasm] + D Arabinose [cytosol] -> H+ [cytosol] + D Arabinose [periplasm]. D-arabinose transport via proton antiport (periplasm), encoded by WP_044942184.1.
- Ethanol [periplasm] <-> Ethanol [cytosol]. Ethanol reversible transport via diffusion (periplasm), spontaneous (no gene).
- Formaldehyde [periplasm] <-> Formaldehyde [cytosol]. Formaldehyde transport via diffusion (periplasm), spontaneous (no gene).
- GTP [cytosol] + H2O [cytosol] + Fe2+ [periplasm] -> Fe2+ [cytosol] + GDP [cytosol] + H+ [cytosol] + Phosphate [cytosol]. Iron (II) transport via ABC system (GTP) (periplasm), encoded by WP_044939654.1.
- GTP [cytosol] + H2O [cytosol] + Fe3+ [periplasm] -> Fe3+ [cytosol] + GDP [cytosol] + H+ [cytosol] + Phosphate [cytosol]. Iron (III) transport via ABC system (GTP) (periplasm), encoded by WP_044939654.1.
- ATP [cytosol] + Enterochelin [cytosol] + H2O [cytosol] -> ADP [cytosol] + H+ [cytosol] + Phosphate [cytosol] + Enterochelin [periplasm]. Enterochelin transport2 via ABC system periplasm, encoded by WP_065534402.1.
- Fumarate [periplasm] + 2 H+ [periplasm] -> Fumarate [cytosol] + 2 H+ [cytosol]. Fumarate transport via proton symport (2 H) (periplasm), encoded by GXM20_RS04270 [WP_007491282_1].
- D-Galacturonate [periplasm] + H+ [periplasm] <-> D-Galacturonate [cytosol] + H+ [cytosol]. D-galacturonate transport via proton symport, reversible (periplasm), no gene assigned.
- L-Glutamate [periplasm] + H+ [periplasm] <-> L-Glutamate [cytosol] + H+ [cytosol]. L-glutamate transport via proton symport, reversible (periplasm), encoded by WP_065535128.1.
- Phosphate [cytosol] + Glycerol 3-phosphate [periplasm] -> Glycerol 3-phosphate [cytosol] + Phosphate [periplasm]. Glycerol-3-phosphate : phosphate antiporter (periplasm), encoded by WP_065535449.1.
- Glycerol [cytosol] <-> Glycerol [periplasm]. Glycerol transport via channel (periplasm), spontaneous (no gene).
- Glycine [periplasm] + Sodium [periplasm] -> Glycine [cytosol] + Sodium [cytosol]. Glycine transport in via sodium symport (periplasm), encoded by WP_065534583.1.
- Guanine [periplasm] + H+ [periplasm] -> Guanine [cytosol] + H+ [cytosol]. Guanine transport in via proton symport (periplasm), no gene assigned.
- H2O [periplasm] <-> H2O [cytosol]. H2O transport via diffusion (periplasm), spontaneous (no gene).
- H2 [periplasm] <-> H2 [cytosol]. Hydrogen transport diffusion (periplasm), spontaneous (no gene).
- H+ [periplasm] + Hexanoate (n-C6:0) [periplasm] <-> H+ [cytosol] + Hexanoate (n-C6:0) [cytosol]. Hexanoate transport via proton symport, reversible (periplasm), encoded by GXM20_RS18570 [WP_007491151_1].
- ATP [cytosol] + H2O [cytosol] + L-Histidine [periplasm] -> ADP [cytosol] + H+ [cytosol] + L-Histidine [cytosol] + Phosphate [cytosol]. L-histidine transport via ABC system (periplasm) (EC 3.6.3.21), encoded by WP_044939133.1 and WP_065535250.1.
- H+ [periplasm] + L-Histidine [periplasm] <-> H+ [cytosol] + L-Histidine [cytosol]. L-histidine reversible transport via proton symport (periplasm), no gene assigned.
- H+ [periplasm] + Hypoxanthine [periplasm] -> H+ [cytosol] + Hypoxanthine [cytosol]. Hypoxanthine transport in via proton symport (periplasm), no gene assigned.
- ATP [cytosol] + H2O [cytosol] + L-Isoleucine [periplasm] -> ADP [cytosol] + H+ [cytosol] + L-Isoleucine [cytosol] + Phosphate [cytosol]. L-isoleucine transport via ABC system (periplasm), no gene assigned.
- ATP [cytosol] + H2O [cytosol] + L-Leucine [periplasm] -> ADP [cytosol] + H+ [cytosol] + L-Leucine [cytosol] + Phosphate [cytosol]. L-leucine transport via ABC system (periplasm), encoded by GXM20_RS02145 [WP_007489918_1] and WP_009257208.1 and WP_044938359.1 and WP_065535630.1.
- 2 H+ [periplasm] + L-Malate [periplasm] -> 2 H+ [cytosol] + L-Malate [cytosol]. Malate transport via proton symport (2 H) (periplasm), encoded by GXM20_RS04270 [WP_007491282_1].
- Methanol [periplasm] <-> Methanol [cytosol]. Methanol reversible transport via diffusion (periplasm), spontaneous (no gene).
- Formate [cytosol] + Oxalate [periplasm] <-> Oxalate [cytosol] + Formate [periplasm]. Oxalate:Formate antiporter (periplasm), encoded by WP_084462007.1.
- ATP [cytosol] + H2O [cytosol] + 1,2-didodecanoyl-sn-glycerol 3-phosphate [cytosol] -> ADP [cytosol] + H+ [cytosol] + Phosphate [cytosol] + 1,2-didodecanoyl-sn-glycerol 3-phosphate [periplasm]. Phosphatidate transport via ABC system (n-C12:0, periplasm), encoded by WP_065535626.1.
- ATP [cytosol] + H2O [cytosol] + 1,2-ditetradecanoyl-sn-glycerol 3-phosphate [cytosol] -> ADP [cytosol] + H+ [cytosol] + Phosphate [cytosol] + 1,2-ditetradecanoyl-sn-glycerol 3-phosphate [periplasm]. Phosphatidate transport via ABC system (n-C14:0, periplasm), encoded by WP_065535626.1.
- ATP [cytosol] + H2O [cytosol] + 1,2-ditetradec-7-enoyl-sn-glycerol 3-phosphate [cytosol] -> ADP [cytosol] + H+ [cytosol] + Phosphate [cytosol] + 1,2-ditetradec-7-enoyl-sn-glycerol 3-phosphate [periplasm]. Phosphatidate transport via ABC system (n-C14:1, periplasm), encoded by WP_065535626.1.
- ATP [cytosol] + H2O [cytosol] + 1,2-dihexadecanoyl-sn-glycerol 3-phosphate [cytosol] -> ADP [cytosol] + H+ [cytosol] + Phosphate [cytosol] + 1,2-dihexadecanoyl-sn-glycerol 3-phosphate [periplasm]. Phosphatidate transport via ABC system (n-C16:0, periplasm), encoded by WP_065535626.1.
- ATP [cytosol] + H2O [cytosol] + 1,2-dihexadec-9-enoyl-sn-glycerol 3-phosphate [cytosol] -> ADP [cytosol] + H+ [cytosol] + Phosphate [cytosol] + 1,2-dihexadec-9-enoyl-sn-glycerol 3-phosphate [periplasm]. Phosphatidate transport via ABC system (n-C16:1, periplasm), encoded by WP_065535626.1.
- ATP [cytosol] + H2O [cytosol] + 1,2-dioctadecanoyl-sn-glycerol 3-phosphate [cytosol] -> ADP [cytosol] + H+ [cytosol] + Phosphate [cytosol] + 1,2-dioctadecanoyl-sn-glycerol 3-phosphate [periplasm]. Phosphatidate transport via ABC system (n-C18:0, periplasm), encoded by WP_065535626.1.
- ATP [cytosol] + H2O [cytosol] + 1,2-dioctadec-11-enoyl-sn-glycerol 3-phosphate [cytosol] -> ADP [cytosol] + H+ [cytosol] + Phosphate [cytosol] + 1,2-dioctadec-11-enoyl-sn-glycerol 3-phosphate [periplasm]. Phosphatidate transport via ABC system (n-C18:1, periplasm), encoded by WP_065535626.1.
- ATP [cytosol] + H2O [cytosol] + Phosphatidylethanolamine (didodecanoyl, n-C12:0) [cytosol] -> ADP [cytosol] + H+ [cytosol] + Phosphate [cytosol] + Phosphatidylethanolamine (didodecanoyl, n-C12:0) [periplasm]. Phosphatidylethanolamine transport via ABC system (n-C12:0, periplasm), encoded by WP_065534514.1 or WP_065535626.1.
- ATP [cytosol] + H2O [cytosol] + Phosphatidylethanolamine (ditetradecanoyl, n-C14:0) [cytosol] -> ADP [cytosol] + H+ [cytosol] + Phosphate [cytosol] + Phosphatidylethanolamine (ditetradecanoyl, n-C14:0) [periplasm]. Phosphatidylethanolamine transport via ABC system (n-C14:0, periplasm), encoded by WP_065535626.1.
- ATP [cytosol] + H2O [cytosol] + Phosphatidylethanolamine (ditetradec-7-enoyl, n-C14:1) [cytosol] -> ADP [cytosol] + H+ [cytosol] + Phosphate [cytosol] + Phosphatidylethanolamine (ditetradec-7-enoyl, n-C14:1) [periplasm]. Phosphatidylethanolamine transport via ABC system (n-C14:1, periplasm), encoded by WP_065535626.1.
- ATP [cytosol] + H2O [cytosol] + Phosphatidylethanolamine (dihexadecanoyl, n-C16:0) [cytosol] -> ADP [cytosol] + H+ [cytosol] + Phosphate [cytosol] + Phosphatidylethanolamine (dihexadecanoyl, n-C16:0) [periplasm]. Phosphatidylethanolamine transport via ABC system (n-C16:0, periplasm), encoded by WP_065534514.1 or WP_065535626.1.
- ATP [cytosol] + H2O [cytosol] + Phosphatidylethanolamine (dioctadecanoyl, n-C18:0) [cytosol] -> ADP [cytosol] + H+ [cytosol] + Phosphate [cytosol] + Phosphatidylethanolamine (dioctadecanoyl, n-C18:0) [periplasm]. Phosphatidylethanolamine transport via ABC system (n-C18:0, periplasm), encoded by WP_065534514.1 or WP_065535626.1.
- ATP [cytosol] + H2O [cytosol] + Phosphatidylethanolamine (dioctadec-11-enoyl, n-C18:1) [cytosol] -> ADP [cytosol] + H+ [cytosol] + Phosphate [cytosol] + Phosphatidylethanolamine (dioctadec-11-enoyl, n-C18:1) [periplasm]. Phosphatidylethanolamine transport via ABC system (n-C18:1, periplasm), encoded by WP_065534514.1 or WP_065535626.1.
- ATP [cytosol] + H2O [cytosol] + Phosphatidylglycerol (didodecanoyl, n-C12:0) [cytosol] -> ADP [cytosol] + H+ [cytosol] + Phosphate [cytosol] + Phosphatidylglycerol (didodecanoyl, n-C12:0) [periplasm]. Phosphatidylglycerol transport via ABC system (n-C12:0, periplasm), encoded by WP_065535626.1.
- ATP [cytosol] + H2O [cytosol] + Phosphatidylglycerol (ditetradecanoyl, n-C14:0) [cytosol] -> ADP [cytosol] + H+ [cytosol] + Phosphate [cytosol] + Phosphatidylglycerol (ditetradecanoyl, n-C14:0) [periplasm]. Phosphatidylglycerol transport via ABC system (n-C14:0, periplasm), encoded by WP_065535626.1.
- ATP [cytosol] + H2O [cytosol] + Phosphatidylglycerol (ditetradec-7-enoyl, n-C14:1) [cytosol] -> ADP [cytosol] + H+ [cytosol] + Phosphate [cytosol] + Phosphatidylglycerol (ditetradec-7-enoyl, n-C14:1) [periplasm]. Phosphatidylglycerol transport via ABC system (n-C14:1, periplasm), encoded by WP_065535626.1.
- ATP [cytosol] + H2O [cytosol] + Phosphatidylglycerol (dihexadecanoyl, n-C16:0) [cytosol] -> ADP [cytosol] + H+ [cytosol] + Phosphate [cytosol] + Phosphatidylglycerol (dihexadecanoyl, n-C16:0) [periplasm]. Phosphatidylglycerol transport via ABC system (n-C16:0, periplasm), encoded by WP_065535626.1.
- ATP [cytosol] + H2O [cytosol] + Phosphatidylglycerol (dihexadec-9-enoyl, n-C16:1) [cytosol] -> ADP [cytosol] + H+ [cytosol] + Phosphate [cytosol] + Phosphatidylglycerol (dihexadec-9-enoyl, n-C16:1) [periplasm]. Phosphatidylglycerol transport via ABC system (n-C16:1, periplasm), encoded by WP_065535626.1.
- ATP [cytosol] + H2O [cytosol] + Phosphatidylglycerol (dioctadecanoyl, n-C18:0) [cytosol] -> ADP [cytosol] + H+ [cytosol] + Phosphate [cytosol] + Phosphatidylglycerol (dioctadecanoyl, n-C18:0) [periplasm]. Phosphatidylglycerol transport via ABC system (n-C18:0, periplasm), encoded by WP_065535626.1.
- ATP [cytosol] + H2O [cytosol] + Phosphatidylglycerol (dioctadec-11-enoyl, n-C18:1) [cytosol] -> ADP [cytosol] + H+ [cytosol] + Phosphate [cytosol] + Phosphatidylglycerol (dioctadec-11-enoyl, n-C18:1) [periplasm]. Phosphatidylglycerol transport via ABC system (n-C18:1, periplasm), encoded by WP_065535626.1.
- ATP [cytosol] + H2O [cytosol] + Phosphatidylglycerophosphate (didodecanoyl, n-C12:0) [cytosol] -> ADP [cytosol] + H+ [cytosol] + Phosphate [cytosol] + Phosphatidylglycerophosphate (didodecanoyl, n-C12:0) [periplasm]. Phosphatidylglycerophosphate transport via ABC system (n-C12:0, periplasm), encoded by WP_065534514.1 or WP_065535626.1.
- ATP [cytosol] + H2O [cytosol] + Phosphatidylglycerophosphate (ditetradecanoyl, n-C14:0) [cytosol] -> ADP [cytosol] + H+ [cytosol] + Phosphate [cytosol] + Phosphatidylglycerophosphate (ditetradecanoyl, n-C14:0) [periplasm]. Phosphatidylglycerophosphate transport via ABC system (n-C14:0, periplasm), encoded by WP_065535626.1.
- ATP [cytosol] + H2O [cytosol] + Phosphatidylglycerophosphate (ditetradec-7-enoyl, n-C14:1) [cytosol] -> ADP [cytosol] + H+ [cytosol] + Phosphate [cytosol] + Phosphatidylglycerophosphate (ditetradec-7-enoyl, n-C14:1) [periplasm]. Phosphatidylglycerophosphate transport via ABC system (n-C14:1, periplasm), encoded by WP_065535626.1.
- ATP [cytosol] + H2O [cytosol] + Phosphatidylglycerophosphate (dihexadecanoyl, n-C16:0) [cytosol] -> ADP [cytosol] + H+ [cytosol] + Phosphate [cytosol] + Phosphatidylglycerophosphate (dihexadecanoyl, n-C16:0) [periplasm]. Phosphatidylglycerophosphate transport via ABC system (n-C16:0, periplasm), encoded by WP_065534514.1 or WP_065535626.1.
- ATP [cytosol] + H2O [cytosol] + Phosphatidylglycerophosphate (dihexadec-9-enoyl, n-C16:1) [cytosol] -> ADP [cytosol] + H+ [cytosol] + Phosphate [cytosol] + Phosphatidylglycerophosphate (dihexadec-9-enoyl, n-C16:1) [periplasm]. Phosphatidylglycerophosphate transport via ABC system (n-C16:1, periplasm), encoded by WP_065534514.1 or WP_065535626.1.
- ATP [cytosol] + H2O [cytosol] + Phosphatidylglycerophosphate (dioctadecanoyl, n-C18:0) [cytosol] -> ADP [cytosol] + H+ [cytosol] + Phosphate [cytosol] + Phosphatidylglycerophosphate (dioctadecanoyl, n-C18:0) [periplasm]. Phosphatidylglycerophosphate transport via ABC system (n-C18:0, periplasm), encoded by WP_065534514.1 or WP_065535626.1.
- ATP [cytosol] + H2O [cytosol] + Phosphatidylglycerophosphate (dioctadec-11-enoyl, n-C18:1) [cytosol] -> ADP [cytosol] + H+ [cytosol] + Phosphate [cytosol] + Phosphatidylglycerophosphate (dioctadec-11-enoyl, n-C18:1) [periplasm]. Phosphatidylglycerophosphate transport via ABC system (n-C18:1, periplasm), encoded by WP_065534514.1 or WP_065535626.1.
- ATP [cytosol] + H2O [cytosol] + Protoheme [cytosol] -> ADP [cytosol] + H+ [cytosol] + Phosphate [cytosol] + Protoheme [periplasm]. Protoheme transport via ABC system (periplasm) (EC 3.6.3.41), no gene assigned.
- H2O [cytosol] + Diphosphate [cytosol] -> 2 Phosphate [cytosol] + H+ [periplasm]. Inorganic diphosphatase (one proton translocation) (periplasm) (EC 3.6.1.1), encoded by WP_065535770.1.
- H+ [periplasm] + Propionate (n-C3:0) [periplasm] -> H+ [cytosol] + Propionate (n-C3:0) [cytosol]. H+/Propionate symporter (periplasm), no gene assigned.
- ATP [cytosol] + H2O [cytosol] + L-Prolinylglycine [periplasm] -> ADP [cytosol] + H+ [cytosol] + Phosphate [cytosol] + L-Prolinylglycine [cytosol]. L-Prolinylglycine (Pro-Gly) transport via ABC system (periplasm), encoded by (GXM20_RS18640 [WP_007493980_1] and WP_009257684.1 and WP_065534406.1 and WP_065535397.1 and WP_084461946.1) or (GXM20_RS18640 [WP_007493980_1] and WP_065533986.1 and WP_065534406.1 and WP_065535397.1 and WP_065535400.1).
- ATP [cytosol] + H2O [cytosol] + Putrescine [periplasm] -> ADP [cytosol] + H+ [cytosol] + Phosphate [cytosol] + Putrescine [cytosol]. Putrescine transport via ABC system (periplasm) (EC 3.6.3.31), encoded by GXM20_RS07075 [WP_007491432_1] and WP_007491434.1 and WP_024725078.1 and WP_065534801.1.
- Ornithine [cytosol] + Putrescine [periplasm] <-> Putrescine [cytosol] + Ornithine [periplasm]. Putrescine/ornithine antiporter (periplasm), no gene assigned.
- Ornithine [cytosol] + L-Arginine [periplasm] <-> L-Arginine [cytosol] + Ornithine [periplasm]. Arginine/ornithine antiporter (periplasm), encoded by WP_009258996.1.
- L-Arginine [cytosol] + H+ [periplasm] -> H+ [cytosol] + L-Arginine [periplasm]. L-arginine transport out via proton antiport (cytoplasm to periplasm), encoded by WP_065534323.1.
- ATP [cytosol] + H2O [cytosol] + L-Arginine [periplasm] -> ADP [cytosol] + L-Arginine [cytosol] + H+ [cytosol] + Phosphate [cytosol]. L-arginine transport via ABC system (periplasm) (EC 3.6.3.21), encoded by WP_044939133.1 and WP_065535250.1.
- ATP [cytosol] + H2O [cytosol] + D-Ribose [periplasm] -> ADP [cytosol] + H+ [cytosol] + Phosphate [cytosol] + D-Ribose [cytosol]. D-ribose transport via ABC system (periplasm) (EC 3.6.3.17), encoded by WP_065534160.1 or (GXM20_RS05550 [WP_007488572_1] and WP_065534365.1 and WP_065535669.1).
- ATP [cytosol] + H2O [cytosol] + Salmochelin-S4 [cytosol] -> ADP [cytosol] + H+ [cytosol] + Phosphate [cytosol] + Salmochelin-S4 [periplasm]. Salmochelin S4 transport via ABC system periplasm, encoded by WP_065534402.1.
- ATP [cytosol] + H2O [cytosol] + Spermidine [periplasm] -> ADP [cytosol] + H+ [cytosol] + Phosphate [cytosol] + Spermidine [cytosol]. Spermidine transport via ABC system (periplasm) (EC 3.6.3.31), encoded by GXM20_RS07075 [WP_007491432_1] and WP_007491434.1 and WP_024725078.1 and WP_065534801.1.
- H+ [periplasm] + Toluene [periplasm] -> H+ [cytosol] + Toluene [cytosol]. Toluene transport in via proton symport, no gene assigned.
- ATP [cytosol] + H2O [cytosol] + L-Valine [periplasm] -> ADP [cytosol] + H+ [cytosol] + Phosphate [cytosol] + L-Valine [cytosol]. L-valine transport via ABC system (periplasm), no gene assigned.
- H+ [periplasm] + L-Xylulose [periplasm] -> H+ [cytosol] + L-Xylulose [cytosol]. L-xylulose transport in via proton symport (periplasm), encoded by WP_007491451.1 and WP_065534927.1 and WP_084461979.1.
- ATP [cytosol] + H2O [cytosol] + L-Cysteine [periplasm] -> ADP [cytosol] + L-Cysteine [cytosol] + H+ [cytosol] + Phosphate [cytosol]. L-cysteine uptake via ABC system (periplasm) (EC 3.6.3.21), encoded by GXM20_RS03925 [WP_007490544_1] and WP_009260246.1 and WP_065534149.1.
- L-Cysteine [cytosol] -> L-Cysteine [periplasm]. L-cysteine export via facilitated transport, encoded by WP_065534531.1.
- ATP [cytosol] + Reduced glutathione [cytosol] + H2O [cytosol] -> ADP [cytosol] + H+ [cytosol] + Phosphate [cytosol] + Reduced glutathione [periplasm]. Glutathione export via ABC system (cytoplasm to periplasm), no gene assigned.
- ATP [cytosol] + H2O [cytosol] + Reduced glutathione [periplasm] -> ADP [cytosol] + Reduced glutathione [cytosol] + H+ [cytosol] + Phosphate [cytosol]. Reduced glutathione via ABC system (periplasm), encoded by (GXM20_RS18630 [WP_007493976_1] and WP_065533986.1 and WP_065533987.1 and WP_065535158.1) or (GXM20_RS18630 [WP_007493976_1] and WP_065533986.1 and WP_065534387.1 and WP_065535158.1).
- ATP [cytosol] + H2O [cytosol] + L-Lysine [periplasm] -> ADP [cytosol] + H+ [cytosol] + L-Lysine [cytosol] + Phosphate [cytosol]. L-lysine transport via ABC system (periplasm) (EC 3.6.3.21), encoded by WP_044939133.1 and WP_065535250.1.
- L-Lysine [cytosol] + H+ [periplasm] -> H+ [cytosol] + L-Lysine [periplasm]. L-lysine transport out via proton antiport (cytoplasm to periplasm), encoded by WP_065534323.1.
- 2 H+ [periplasm] + Succinate [periplasm] -> 2 H+ [cytosol] + Succinate [cytosol]. Succinate transport via proton symport (2 H) (periplasm), encoded by GXM20_RS04270 [WP_007491282_1].
- Succinate [cytosol] + H+ [periplasm] -> H+ [cytosol] + Succinate [periplasm]. Succinate transport out via proton antiport (periplasm), no gene assigned.